Path2Models BMID000000141483: Streptomycin biosynthesis
Organism: Streptococcus pyogenes serotype M12 (strain MGAS2096)
8 reactions and 15 genes.
The model assigns no subsystems; reactions are grouped by the KEGG pathway of their KEGG reaction, so a group may be only a fragment of its pathway. Arrows are two-way because the pipeline did not curate directions.

1. ATP:D-glucose 6-phosphotransferase (MNXR2720_i), EC 2.7.1.1, 2.7.1.2
   H(+) + beta-D-glucose 6-phosphate(2-) + ADP <=> ATP + D-glucopyranose  (intracellular)
   Genes: MGAS2096_Spy1277 or MGAS2096_Spy1331

2. dTDP-6-deoxy-L-talose:NADP+ 4-oxidoreductase (MNXR19172_i), EC 1.1.1.133, 1.1.1.134
   H(+) + dTDP-4-dehydro-6-deoxy-L-mannose(2-) + NADPH <=> NADP(+) + dTDP-6-deoxy-beta-L-mannose  (intracellular)
   Genes: MGAS2096_Spy0666 or MetaCyc_GH2N_719_MONOMER

3. dTDP-4-dehydro-6-deoxy-D-glucose 3,5-epimerase (MNXR20325_i), EC 5.1.3.13
   dTDP-4-dehydro-6-deoxy-L-mannose(2-) <=> dTDP-4-dehydro-6-deoxy-alpha-D-glucose  (intracellular)
   Genes: MGAS2096_Spy0809 or MGAS2096_Spy0810 or MetaCyc_GH2N_865_MONOMER or MetaCyc_GH2N_866_MONOMER

4. dTDPglucose 4,6-hydro-lyase (MNXR5009_i), EC 4.2.1.46
   H2O + dTDP-4-dehydro-6-deoxy-alpha-D-glucose <=> dTDP-alpha-D-glucose  (intracellular)
   Genes: MGAS2096_Spy0811 or MetaCyc_GH2N_867_MONOMER

5. dTTP:alpha-D-glucose-1-phosphate thymidylyltransferase (MNXR31449_i), EC 2.7.7.24, 2.7.7.33
   H(+) + diphosphate(3-) + dTDP-alpha-D-glucose <=> H(+) + dTTP(3-) + alpha-D-glucose 1-phosphate(2-)  (intracellular)
   Genes: MGAS2096_Spy0808 or MetaCyc_GH2N_864_MONOMER

6. alpha-D-Glucose 1-phosphate 1,6-phosphomutase (MNXR53829_i), EC 5.4.2.2, 5.4.2.5
   beta-D-glucose 6-phosphate(2-) <=> alpha-D-glucose 1-phosphate(2-)  (intracellular)
   Genes: MGAS2096_Spy0997

7. 1D-myo-inositol-3-phosphate lyase (isomerizing) (MNXR60386_i), EC 5.5.1.4
   beta-D-glucose 6-phosphate(2-) <=> 1D-myo-inositol 3-phosphate(2-)  (intracellular)

8. 1D-myo-Inositol 3-phosphate phosphohydrolase (MNXR3546_i), EC 3.1.3.25
   H2O + 1D-myo-inositol 3-phosphate(2-) <=> myo-inositol + phosphate  (intracellular)
   Genes: MGAS2096_Spy1017 or MetaCyc_GH2N_1073_MONOMER

Genes: MGAS2096_Spy1277, MGAS2096_Spy1331, MGAS2096_Spy1017, MetaCyc_GH2N_1073_MONOMER, MGAS2096_Spy0666, MetaCyc_GH2N_719_MONOMER, MGAS2096_Spy0809, MGAS2096_Spy0810, MetaCyc_GH2N_865_MONOMER, MetaCyc_GH2N_866_MONOMER, MGAS2096_Spy0811, MetaCyc_GH2N_867_MONOMER, MGAS2096_Spy0808, MetaCyc_GH2N_864_MONOMER, MGAS2096_Spy0997